octanoyl-[acyl-carrier protein] biosynthesis (mitochondria, yeast) in an organism or community that the file does not name
Subsystem of output_orthofinder_from_CFT073 (PaulineGHG/aucomana), a genome-scale metabolic model of an organism or community that the file does not name. It holds 8 reactions and 5 genes.

1. acetoacetyl-[acyl-carrier protein] reductase (RXN-9514)
   an acetoacetyl-[acp] + NADPH + H+ => a (3R)-3-hydroxybutanoyl-[acp] + NADP+  (cytosol)
   Genes: EC042_3753

2. (3R)-3-hydroxybutanoyl-[acyl-carrier-protein] hydratase (4.2.1.58-RXN)
   a (3R)-3-hydroxybutanoyl-[acp] => H2O + a (2E)-but-2-enoyl-[acp]  (cytosol)
   Genes: EC042_1039

3. 3-oxo-hexanoyl-[acyl-carrier protein] synthase (RXN-9516)
   a butanoyl-[acp] + a malonyl-[acp] + H+ => a 3-oxohexanoyl-[acp] + CO2 + a soluble [acyl-carrier protein]  (cytosol)
   Genes: (EC042_1161) or (EC042_1165) or (EC042_2564)

4. 3-hydroxyhexanoyl-[acyl-carrier protein] reductase (RXN-9518)
   a 3-oxohexanoyl-[acp] + NADPH + H+ => a (3R)-3-hydroxyhexanoyl-[acp] + NADP+  (cytosol)
   Genes: EC042_3753

5. 3-hydroxydecanoyl-[acyl-carrier-protein] dehydratase (RXN-9520)
   a (3R)-3-hydroxyhexanoyl-[acp] => a (2E)-hex-2-enoyl-[acp] + H2O  (cytosol)
   Genes: EC042_1039

6. 3-oxo-octanoyl-[acyl-carrier protein] synthase (RXN-9523)
   a hexanoyl-[acp] + a malonyl-[acp] + H+ => a 3-oxooctanoyl-[acp] + CO2 + a soluble [acyl-carrier protein]  (cytosol)
   Genes: (EC042_1161) or (EC042_1165) or (EC042_2564)

7. 3-oxo-octanoyl-[acyl-carrier protein] reductase (RXN-9524)
   a 3-oxooctanoyl-[acp] + H+ + NADPH => NADP+ + a (3R)-3-hydroxyoctanoyl-[acp]  (cytosol)
   Genes: EC042_3753

8. 3-hydroxydecanoyl-[acyl-carrier-protein] dehydratase (4.2.1.59-RXN)
   a (3R)-3-hydroxyoctanoyl-[acp] => a (2E)-oct-2-enoyl-[acp] + H2O  (cytosol)
   Genes: EC042_1039